A KEGG organism pathway
Organism: Streptomyces sp. S8 (Prokaryotes > Bacteria > Actinomycetota > Streptomyces)
The steps and any description are KEGG's general ones. This genome's genes are matched to them by orthology.
Only part of this genome's gene assignments is listed here.

[Reaction sequence 1 (genes listed for only part of it)]
1. D-Fructose 6-phosphate => D-Glucosamine 6-phosphate. Reaction R00768.
2. D-Glucosamine 6-phosphate <=> alpha-D-Glucosamine 1-phosphate. Reaction R02060.
3. alpha-D-Glucosamine 1-phosphate => N-Acetyl-alpha-D-glucosamine 1-phosphate. Acetyl-CoA + alpha-D-Glucosamine 1-phosphate <=> CoA + N-Acetyl-alpha-D-glucosamine 1-phosphate (R05332, EC 2.3.1.157). Catalysed by bifunctional UDP-N-acetylglucosamine pyrophosphorylase / glucosamine-1-phosphate N-acetyltransferase: glmU (A6E92_19420).
4. N-Acetyl-alpha-D-glucosamine 1-phosphate => UDP-N-acetyl-alpha-D-glucosamine. UTP + N-Acetyl-alpha-D-glucosamine 1-phosphate <=> Diphosphate + UDP-N-acetyl-alpha-D-glucosamine (R00416, EC 2.7.7.23). Catalysed by bifunctional UDP-N-acetylglucosamine pyrophosphorylase / glucosamine-1-phosphate N-acetyltransferase: glmU.

[Further reactions]
alpha-D-Glucose => alpha-D-Glucose 6-phosphate. ATP + alpha-D-Glucose <=> ADP + alpha-D-Glucose 6-phosphate (R01786, EC 2.7.1.2). Catalysed by glucokinase: A6E92_29480.

Name of this pathway: Amino sugar and nucleotide sugar metabolism - Streptomyces sp. S8
KEGG pathway strx00520
Class: Metabolism > Glycan biosynthesis and metabolism

[Modules complete in this genome]
UDP-Glc biosynthesis, Glc => UDP-Glc (M00549)
UDP-GlcNAc biosynthesis, prokaryotes, Fru-6P => UDP-GlcNAc (M00909)
UDP-MurNAc biosynthesis, Fru-6P => UDP-MurNAc (M00995)
